AGORA2 Escherichia coli KTE6: Nucleotide salvage pathway
Organism: Escherichia coli KTE6
4 reactions and 6 genes.

reaction | equation | compartment | EC | gene rule | PMID
Adenine Phosphoribosyltransferase | Adenine + 5-Phospho-alpha-D-ribose 1-diphosphate → AMP + Diphosphate | cytosol | 2.4.2.7, 2.4.2.8 | WCG_RS11560 or WP_000127356.1 | -
Guanine Phosphoribosyltransferase | Guanine + 5-Phospho-alpha-D-ribose 1-diphosphate → GMP + Diphosphate | cytosol | 2.4.2.22, 2.4.2.7, 2.4.2.8 | WCG_RS13235 or WCG_RS12470 | -
Hypoxanthine Phosphoribosyltransferase (Hypoxanthine) | Hypoxanthine + 5-Phospho-alpha-D-ribose 1-diphosphate → IMP + Diphosphate | cytosol | 2.4.2.8 | WCG_RS13235 | -
uracil phosphoribosyltransferase | 5-Phospho-alpha-D-ribose 1-diphosphate + uracil → Diphosphate + UMP | cytosol | 2.4.2.9 | (WP_001295473.1 or WCG_RS00665) and unknown gene | -